One subsystem of 2702.177 (emmamglass/bacterialvaginosis_interactions), a genome-scale metabolic model of Gardnerella vaginalis: 4 reactions and 4 genes.
The model file names no subsystems; reactions are grouped by the subsystem or pathway that their identifiers have in BiGG, VMH, KEGG or MetaCyc, so a group may be only a fragment of its pathway.
The model names genes by KEGG entries, such as hde:HDEF_2129. These are probably homologs, not this organism's own genes.

1. Glyoxalase Ii, EC 3.1.2.6
   (R)-S-Lactoylglutathione + H2O ⇌ GSH + D-Lactate + H+  (cytosol)
   Genes: hde:HDEF_2129

2. Pyruvate Formate Lyase, EC 2.3.1.54
   CoA + Pyruvate ⇌ Acetyl-CoA + Formate  (cytosol)
   Genes: gvg:HMPREF0421_20633

3. NTP:pyruvate O2-phosphotransferase, EC 2.7.1.40
   NTP + Pyruvate ⇌ NDP + Phosphoenolpyruvate + H+  (cytosol)
   Genes: gva:HMPREF0424_0607

4. Phosphoenolpyruvate Carboxylase, EC 4.1.1.31
   CO2 + Phosphoenolpyruvate + H2O ⇌ Oxaloacetate + Phosphate + H+  (cytosol)
   Genes: gva:HMPREF0424_0018

Genes: gva:HMPREF0424_0018, hde:HDEF_2129, gvg:HMPREF0421_20633, gva:HMPREF0424_0607

Subsystem: Pyruvate metabolism